Butanoate metabolism in Vibrio fluvialis PG41
Subsystem of AGORA 1.03 Vibrio fluvialis PG41, a genome-scale metabolic model of Vibrio fluvialis PG41. It holds 8 reactions and 10 genes.

- (S)-3-hydroxybutanoyl-CoA(4-) <=> (R)-3-hydroxybutanoyl-CoA(4-) in the cytosol. (S)-3-Hydroxybutanoyl-coa[c] 3-epimerase, encoded by ((g.210314.CDS.631)) or ((g.210314.CDS.631)).
- Acetoacetyl-CoA + acetate <=> acetoacetate + Acetyl-CoA in the cytosol. Acetyl-CoA:acetoacetyl-CoA transferase, reversible, encoded by g.210314.CDS.540.
- (R)-3-hydroxybutyrate + Nicotinamide adenine dinucleotide <=> acetoacetate + proton + Nicotinamide adenine dinucleotide - reduced in the cytosol. (R)-3-Hydroxybutanoate:NAD+ oxidoreductase (EC 1.1.1.30), encoded by g.210314.CDS.1226.
- acetate + Butanoyl-CoA <=> Acetyl-CoA + butyrate in the cytosol. Acetyl-CoA:butyrate-CoA transferase, reversible, encoded by g.210314.CDS.540.
- Hydroxymethylglutaryl-CoA => acetoacetate + Acetyl-CoA in the cytosol. Hydroxymethylglutaryl-CoA lyase (EC 4.1.3.4), encoded by g.210314.CDS.183.
- Water + Nicotinamide adenine dinucleotide phosphate + Succinic semialdehyde <=> 2 proton + Nicotinamide adenine dinucleotide phosphate - reduced + Succinate in the cytosol. succinate-semialdehyde dehydrogenase (NADP), reversible, encoded by g.210314.CDS.570 or g.210314.CDS.3117 or g.210314.CDS.816.
- crotonoyl-CoA(4-) + proton + Nicotinamide adenine dinucleotide - reduced <=> Butanoyl-CoA + Nicotinamide adenine dinucleotide in the cytosol. acyl-CoA dehydrogenase (butanoyl-CoA) (EC 1.3.1.44, 1.3.1.9, 1.3.99.2), encoded by g.210314.CDS.286 or g.210314.CDS.3034.
- Butanoyl-CoA + Flavin adenine dinucleotide oxidized => crotonoyl-CoA(4-) + Flavin adenine dinucleotide reduced in the cytosol. acyl-CoA dehydrogenase (butanoyl-CoA), encoded by g.210314.CDS.671.